One subsystem of 1196181.4 (emmamglass/PATHGENN), a genome-scale metabolic model of Listeria monocytogenes serotype 1/2a str. 04-5457: 6 reactions and 1 gene.
The model file names no subsystems; reactions are grouped by the subsystem or pathway that their identifiers have in BiGG, VMH, KEGG or MetaCyc, so a group may be only a fragment of its pathway.
Gene identifiers with a prefix, such as lmn:LM5578_2191, appear to be sequence matches in KEGG and can belong to other species.

reaction | equation | compartment | EC | gene rule | PMID
2-(2'-methylthio)ethylmalate hydroxymutase | 2-(2'-Methylthio)ethylmalate ⇌ 3-(2'-Methylthio)ethylmalate | cytosol | 5.4.4.- | lmn:LM5578_2191 | -
2-(3'-methylthio)heptylmalate hydroxymutase | 2-(7'-Methylthio)heptylmalate ⇌ 3-(7'-Methylthio)heptylmalate | cytosol | 5.4.4.- | lmn:LM5578_2191 | -
2-(3'-methylthio)butylmalate hydroxymutase | 2-(4'-Methylthio)butylmalate ⇌ 3-(4'-Methylthio)butylmalate | cytosol | 5.4.4.- | lmn:LM5578_2191 | -
2-(3'-methylthio)pentylmalate hydroxymutase | 2-(5'-Methylthio)pentylmalate ⇌ 3-(5'-Methylthio)pentylmalate | cytosol | 5.4.4.- | lmn:LM5578_2191 | -
2-(3'-methylthio)hexylmalate hydroxymutase | 2-(6'-Methylthio)hexylmalate ⇌ 3-(6'-Methylthio)hexylmalate | cytosol | 5.4.4.- | lmn:LM5578_2191 | -
2-(3'-methylthio)propylmalate hydroxymutase | 2-(3'-Methylthio)propylmalate ⇌ 3-(3'-Methylthio)propylmalate | cytosol | 5.4.4.- | lmn:LM5578_2191 | -

Subsystem: Glucosinolate biosynthesis